One subsystem of Lactobacillus reuteri strain CECT8605 (Tjmoutinho/Lactobacillus), a genome-scale metabolic model of Limosilactobacillus reuteri: 4 reactions and 2 genes.
The model file names no subsystems; reactions are grouped by the subsystem or pathway that their identifiers have in BiGG, VMH, KEGG or MetaCyc, so a group may be only a fragment of its pathway.

- H2O + NAD + Geranial <=> NADH + 2 H+ + Geranic acid in the cytosol. rxn07875 (EC 1.2.1.-, 1.2.1.86), encoded by 1598_._288_._peg_._751.
- H2O + NAD + (R)-(+)-Citronellal <=> NADH + 2 H+ + Citronellate in the cytosol. rxn07876 (EC 1.2.1.-), encoded by 1598_._288_._peg_._751.
- H2O + NAD + (S)-(-)-Citronellal <=> NADH + 2 H+ + Citronellate in the cytosol. rxn07885 (EC 1.2.1.-), encoded by 1598_._288_._peg_._751.
- NAD + 3-Hydroxy-5-methylhex-4-enoyl-CoA <=> NADH + H+ + 5-Methyl-3-oxo-4-hexenoyl-CoA in the cytosol. 3-hydroxy-5-methylhex-4-enoyl-CoA:NAD+ oxidoreductase (EC 1.1.1.35), encoded by 1598_._288_._peg_._137.

Subsystem: Geraniol degradation